A KEGG organism pathway
Organism: Salmonella enterica subsp. enterica serovar Thompson (Prokaryotes > Bacteria > Enterobacteria > Salmonella) (part 5 of 10)
Genes are placed on KEGG's reference pathway by orthology. The organism may not use every step.

## Reaction sequence 54
4) 3-Deoxy-D-manno-octulosonate <=> CMP-3-deoxy-D-manno-octulosonate. CTP + 3-Deoxy-D-manno-octulosonate <=> Diphosphate + CMP-3-deoxy-D-manno-octulosonate (R03351, EC 2.7.7.38). Catalysed by 3-deoxy-manno-octulosonate cytidylyltransferase (CMP-KDO synthetase): IA1_04810.

## Reaction sequence 55 (genes listed for only part of it)
1) L-Histidine <=> Urocanate. L-Histidine <=> Urocanate + Ammonia (R01168, EC 4.3.1.3). Catalysed by histidine ammonia-lyase: IA1_04025.
2) Urocanate <=> 4-Imidazolone-5-propanoate. 4-Imidazolone-5-propanoate <=> Urocanate + H2O (R02914, EC 4.2.1.49). Catalysed by urocanate hydratase: IA1_04020.
3) 4-Imidazolone-5-propanoate <=> N-Formimino-L-glutamate. 4-Imidazolone-5-propanoate + H2O <=> N-Formimino-L-glutamate (R02288, EC 3.5.2.7). Catalysed by imidazolonepropionase: IA1_04005.
4) N-Formimino-L-glutamate <=> N-Formyl-L-glutamate. Reaction R02286. No gene is listed for this step.
5) N-Formyl-L-glutamate <=> L-Glutamate. Reaction R00525. No gene is listed for this step.
  Alternative to steps 4-5: N-Formimino-L-glutamate <=> L-Glutamate. N-Formimino-L-glutamate + H2O <=> L-Glutamate + Formamide (R02285, EC 3.5.3.8). Catalysed by formiminoglutamase: IA1_04010.

## Reaction sequence 56
1) Sulfate <=> Adenylyl sulfate. ATP + Sulfate <=> Diphosphate + Adenylyl sulfate (R00529, EC 2.7.7.4). Catalysed by sulfate adenylyltransferase subunit 1: cysN (IA1_14060); sulfate adenylyltransferase subunit 2: IA1_14065.
2) Adenylyl sulfate <=> 3'-Phosphoadenylyl sulfate. ATP + Adenylyl sulfate <=> ADP + 3'-Phosphoadenylyl sulfate (R00509, EC 2.7.1.25). Catalysed by adenylylsulfate kinase: IA1_14055.
3) 3'-Phosphoadenylyl sulfate <=> Sulfite. Thioredoxin + 3'-Phosphoadenylyl sulfate <=> Thioredoxin disulfide + Sulfite + Adenosine 3',5'-bisphosphate (R02021, EC 1.8.4.8). Catalysed by phosphoadenosine phosphosulfate reductase: IA1_14120.
4) Sulfite <=> Hydrogen sulfide. Hydrogen sulfide + 3 NADP+ + 3 H2O <=> Sulfite + 3 NADPH + 3 H+ (R00858, EC 1.8.1.2). Catalysed by sulfite reductase (NADPH) flavoprotein alpha-component: cysJ (IA1_14130); sulfite reductase (NADPH) hemoprotein beta-component: IA1_14125; anaerobic sulfite reductase subunit C: IA1_12750; anaerobic sulfite reductase subunit A: IA1_12740; anaerobic sulfite reductase subunit B: IA1_12745.

## Reaction sequence 57
1) Glycine + Lipoylprotein <=> [Protein]-S8-aminomethyldihydrolipoyllysine + CO2 (R03425, EC 1.4.4.2). Catalysed by glycine cleavage system P protein (glycine dehydrogenase): IA1_14720.
2) [Protein]-S8-aminomethyldihydrolipoyllysine + Tetrahydrofolate <=> Dihydrolipoylprotein + 5,10-Methylenetetrahydrofolate + Ammonia (R04125, EC 2.1.2.10). Catalysed by glycine cleavage system T protein (aminomethyltransferase): gcvT (IA1_14730).
3) Dihydrolipoylprotein <=> Lipoylprotein. Dihydrolipoylprotein + NAD+ <=> Lipoylprotein + NADH + H+ (R03815, EC 1.8.1.4). Catalysed by dihydrolipoyl dehydrogenase: IA1_00785.
4) From the substrate of step 2: Glycine + Tetrahydrofolate <=> Ammonia + 5,10-Methylenetetrahydrofolate. Glycine + Tetrahydrofolate + NAD+ <=> 5,10-Methylenetetrahydrofolate + Ammonia + CO2 + NADH + H+ (R01221, EC 1.4.1.27). Catalysed by glycine cleavage system P protein (glycine dehydrogenase): IA1_14720; dihydrolipoyl dehydrogenase: IA1_00785; glycine cleavage system T protein (aminomethyltransferase): gcvT; glycine cleavage system H protein: IA1_14725.

## Reaction sequence 58
1) D-Galactose <=> alpha-D-Galactose (R10619, EC 5.1.3.3). Catalysed by aldose 1-epimerase: galM (IA1_03935), IA1_19535.
2) alpha-D-Galactose <=> alpha-D-Galactose 1-phosphate. ATP + alpha-D-Galactose <=> ADP + alpha-D-Galactose 1-phosphate (R01092, EC 2.7.1.6). Catalysed by galactokinase: IA1_03940.
3) alpha-D-Galactose 1-phosphate + UDP-glucose <=> UDP-alpha-D-galactose + D-Glucose 1-phosphate. UDP-glucose + alpha-D-Galactose 1-phosphate <=> D-Glucose 1-phosphate + UDP-alpha-D-galactose (R00955, EC 2.7.7.12). Catalysed by UDPglucose--hexose-1-phosphate uridylyltransferase: IA1_03945.
4) UDP-alpha-D-galactose <=> UDP-glucose. UDP-glucose <=> UDP-alpha-D-galactose (R00291, EC 5.1.3.2). Catalysed by UDP-glucose 4-epimerase: IA1_03950.

## Reaction sequence 59
1) 3-Methyl-2-oxobutanoic acid + Acetyl-CoA <=> alpha-Isopropylmalate. alpha-Isopropylmalate + CoA <=> Acetyl-CoA + 3-Methyl-2-oxobutanoic acid + H2O (R01213, EC 2.3.3.13). Catalysed by 2-isopropylmalate synthase: IA1_00575.
2) alpha-Isopropylmalate => (2R,3S)-3-Isopropylmalate. alpha-Isopropylmalate <=> 2-Isopropylmaleate + H2O (R03968, EC 4.2.1.33). Catalysed by 3-isopropylmalate/(R)-2-methylmalate dehydratase large subunit: IA1_00565, IA1_01790; 3-isopropylmalate/(R)-2-methylmalate dehydratase small subunit: leuD (IA1_00560), leuD (IA1_01795). Then: (2R,3S)-3-Isopropylmalate <=> 2-Isopropylmaleate + H2O (R04001, EC 4.2.1.33). Catalysed by 3-isopropylmalate/(R)-2-methylmalate dehydratase large subunit: IA1_00565, IA1_01790; 3-isopropylmalate/(R)-2-methylmalate dehydratase small subunit: leuD.
3) (2R,3S)-3-Isopropylmalate <=> 4-Methyl-2-oxopentanoate. (2R,3S)-3-Isopropylmalate + NAD+ <=> (2S)-2-Isopropyl-3-oxosuccinate + NADH + H+ (R04426, EC 1.1.1.85). Catalysed by 3-isopropylmalate dehydrogenase: IA1_00570. Then: 4-Methyl-2-oxopentanoate + CO2 <=> (2S)-2-Isopropyl-3-oxosuccinate (R01652). Non-enzymatic.

## Reaction sequence 60 (genes listed for only part of it)
1) Acetyl-CoA <=> Malonyl-CoA. ATP + Acetyl-CoA + HCO3- <=> ADP + Orthophosphate + Malonyl-CoA (R00742, EC 6.4.1.2). Catalysed by acetyl-CoA carboxylase, biotin carboxylase subunit: IA1_16385; acetyl-CoA carboxylase carboxyl transferase subunit alpha: IA1_01250; acetyl-CoA carboxylase carboxyl transferase subunit beta: IA1_11805; acetyl-CoA carboxylase biotin carboxyl carrier protein: IA1_16380.
2) Malonyl-CoA <=> Malonyl-[acyl-carrier protein]. Malonyl-CoA + Acyl-carrier protein <=> CoA + Malonyl-[acyl-carrier protein] (R01626, EC 2.3.1.39). Catalysed by [acyl-carrier-protein] S-malonyltransferase: IA1_05885.
3) From the substrate of step 1: Acetyl-CoA <=> Acetyl-[acyl-carrier protein]. Reaction R01624. No gene is listed for this step.
4) Acetyl-[acyl-carrier protein] + Malonyl-[acyl-carrier protein] <=> Acetoacetyl-[acp]. Reaction R04355 (IA1_11865, IA1_05900), as in step 1 of reaction sequence 1.
  Alternative to steps 3-4: Acetyl-CoA + Malonyl-[acyl-carrier protein] <=> Acetoacetyl-[acp]. Acetyl-CoA + Malonyl-[acyl-carrier protein] <=> Acetoacetyl-[acp] + CoA + CO2 (R10707, EC 2.3.1.180). Catalysed by 3-oxoacyl-[acyl-carrier-protein] synthase III: IA1_05880.

## Reaction sequence 61
1) Pyruvate + Thiamin diphosphate => 2-(alpha-Hydroxyethyl)thiamine diphosphate. Pyruvate + Thiamin diphosphate <=> 2-(alpha-Hydroxyethyl)thiamine diphosphate + CO2 (R00014, EC 1.2.4.1, 2.2.1.6). Catalysed by pyruvate dehydrogenase E1 component: aceE (IA1_00775); acetolactate synthase I/II/III large subunit: IA1_00585, IA1_18455, IA1_18960; acetolactate synthase I/III small subunit: ilvH, IA1_18450; acetolactate synthase II small subunit: ilvM.
2) 2-(alpha-Hydroxyethyl)thiamine diphosphate + Enzyme N6-(lipoyl)lysine <=> [Dihydrolipoyllysine-residue acetyltransferase] S-acetyldihydrolipoyllysine + Thiamin diphosphate (R03270, EC 1.2.4.1). Catalysed by pyruvate dehydrogenase E1 component: aceE.
3) [Dihydrolipoyllysine-residue acetyltransferase] S-acetyldihydrolipoyllysine => Acetyl-CoA + Enzyme N6-(dihydrolipoyl)lysine. Acetyl-CoA + Enzyme N6-(dihydrolipoyl)lysine <=> CoA + [Dihydrolipoyllysine-residue acetyltransferase] S-acetyldihydrolipoyllysine (R02569, EC 2.3.1.12). Catalysed by pyruvate dehydrogenase E2 component (dihydrolipoyllysine-residue acetyltransferase): aceF (IA1_00780).
  Alternative to steps 1-3: Pyruvate <=> Acetyl-CoA. Pyruvate + CoA + NAD+ <=> Acetyl-CoA + CO2 + NADH + H+ (R00209, EC 1.2.1.104). Catalysed by pyruvate dehydrogenase E1 component: aceE; dihydrolipoyl dehydrogenase: IA1_00785; pyruvate dehydrogenase E2 component (dihydrolipoyllysine-residue acetyltransferase): aceF. Alternatively: 2 Reduced ferredoxin + Acetyl-CoA + CO2 + 2 H+ <=> 2 Oxidized ferredoxin + Pyruvate + CoA (R01196, EC 1.2.7.1). Catalysed by pyruvate-ferredoxin/flavodoxin oxidoreductase: IA1_08180. Alternatively: Pyruvate + CoA + Oxidized flavodoxin <=> Acetyl-CoA + CO2 + Reduced flavodoxin (R10866, EC 1.2.8.1). Catalysed by pyruvate-ferredoxin/flavodoxin oxidoreductase: IA1_08180.
4) Enzyme N6-(dihydrolipoyl)lysine <=> Enzyme N6-(lipoyl)lysine. Reaction R07618 (IA1_00785), as in step 6 of reaction sequence 6.

## Reaction sequence 62
1) Octanoyl-[acp] <=> [Lipoyl-carrier protein E2]-N6-octanoyl-L-lysine. Octanoyl-[acp] + Lipoyl-carrier protein E2 <=> [Lipoyl-carrier protein E2]-N6-octanoyl-L-lysine + Acyl-carrier protein (R12427, EC 2.3.1.181). Catalysed by lipoyl(octanoyl) transferase: IA1_03325.
2) [Lipoyl-carrier protein E2]-N6-octanoyl-L-lysine <=> Enzyme N6-(dihydrolipoyl)lysine. [Lipoyl-carrier protein E2]-N6-octanoyl-L-lysine + [Fe-S] cluster scaffold protein carrying a [4Fe-4S]2+ cluster + 2 S-Adenosyl-L-methionine + 2 Reduced [2Fe-2S] ferredoxin + 8 H+ <=> Enzyme N6-(dihydrolipoyl)lysine + [Fe-S] cluster scaffold protein + 2 Hydrogen sulfide + 4 Fe2+ + 2 L-Methionine + 2 5'-Deoxyadenosine + 2 Oxidized [2Fe-2S] ferredoxin (R12423, EC 2.8.1.8). Catalysed by lipoyl synthase: IA1_03315.
3) From the substrate of step 1: Octanoyl-[acp] <=> [Glycine cleavage system H]-N6-octanoyl-L-lysine. Octanoyl-[acp] + Glycine cleavage system H <=> [Glycine cleavage system H]-N6-octanoyl-L-lysine + Acyl-carrier protein (R12428, EC 2.3.1.181). Catalysed by lipoyl(octanoyl) transferase: IA1_03325.
4) [Glycine cleavage system H]-N6-octanoyl-L-lysine <=> Dihydrolipoylprotein. [Glycine cleavage system H]-N6-octanoyl-L-lysine + [Fe-S] cluster scaffold protein carrying a [4Fe-4S]2+ cluster + 2 S-Adenosyl-L-methionine + 2 Reduced [2Fe-2S] ferredoxin + 8 H+ <=> Dihydrolipoylprotein + [Fe-S] cluster scaffold protein + 2 Hydrogen sulfide + 4 Fe2+ + 2 L-Methionine + 2 5'-Deoxyadenosine + 2 Oxidized [2Fe-2S] ferredoxin (R12424, EC 2.8.1.8). Catalysed by lipoyl synthase: IA1_03315.

## Reaction sequence 63
1) 5-(2-Hydroxyethyl)-4-methylthiazole <=> 4-Methyl-5-(2-phosphooxyethyl)thiazole. ATP + 5-(2-Hydroxyethyl)-4-methylthiazole <=> ADP + 4-Methyl-5-(2-phosphooxyethyl)thiazole (R04448, EC 2.7.1.50). Catalysed by hydroxyethylthiazole kinase: IA1_10735.
2) New starting compound: 4-Amino-5-hydroxymethyl-2-methylpyrimidine <=> 4-Amino-2-methyl-5-(phosphooxymethyl)pyrimidine. ATP + 4-Amino-5-hydroxymethyl-2-methylpyrimidine <=> ADP + 4-Amino-2-methyl-5-(phosphooxymethyl)pyrimidine (R03471, EC 2.7.1.49). Catalysed by hydroxymethylpyrimidine/phosphomethylpyrimidine kinase: IA1_10730.
3) 4-Amino-2-methyl-5-(phosphooxymethyl)pyrimidine <=> 4-Amino-5-hydroxymethyl-2-methylpyrimidine diphosphate. Reaction R04509 (IA1_10730), as in step 7 of reaction sequence 20.
4) 4-Amino-5-hydroxymethyl-2-methylpyrimidine diphosphate + 4-Methyl-5-(2-phosphooxyethyl)thiazole <=> Thiamin monophosphate. 4-Amino-5-hydroxymethyl-2-methylpyrimidine diphosphate + 4-Methyl-5-(2-phosphooxyethyl)thiazole <=> Diphosphate + Thiamin monophosphate (R03223, EC 2.5.1.3). Catalysed by thiamine-phosphate pyrophosphorylase: IA1_20245.

## Reaction sequence 64
1) D-Glucose 1-phosphate <=> dTDP-glucose. dTTP + D-Glucose 1-phosphate <=> Diphosphate + dTDP-glucose (R02328, EC 2.7.7.24). Catalysed by glucose-1-phosphate thymidylyltransferase: IA1_19070.
2) dTDP-glucose <=> dTDP-4-oxo-6-deoxy-D-glucose. dTDP-glucose <=> dTDP-4-oxo-6-deoxy-D-glucose + H2O (R06513, EC 4.2.1.46). Catalysed by dTDP-glucose 4,6-dehydratase: IA1_19065.
3) dTDP-4-oxo-6-deoxy-D-glucose <=> dTDP-4-amino-4,6-dideoxy-D-galactose. dTDP-4-amino-4,6-dideoxy-D-galactose + 2-Oxoglutarate <=> dTDP-4-oxo-6-deoxy-D-glucose + L-Glutamate (R04438, EC 2.6.1.59). Catalysed by dTDP-4-amino-4,6-dideoxygalactose transaminase: IA1_19080.
4) dTDP-4-amino-4,6-dideoxy-D-galactose <=> dTDP-4-acetamido-4,6-dideoxy-alpha-D-galactose. Acetyl-CoA + dTDP-4-amino-4,6-dideoxy-D-galactose <=> CoA + dTDP-4-acetamido-4,6-dideoxy-alpha-D-galactose (R10142, EC 2.3.1.210). Catalysed by dTDP-4-amino-4,6-dideoxy-D-galactose acyltransferase: IA1_19075.

## Reaction sequence 65
1) 3-Phospho-D-glycerate <=> 3-Phosphonooxypyruvate. 3-Phospho-D-glycerate + NAD+ <=> 3-Phosphonooxypyruvate + NADH + H+ (R01513, EC 1.1.1.95). Catalysed by D-3-phosphoglycerate dehydrogenase / 2-oxoglutarate reductase: IA1_14765.
2) 3-Phosphonooxypyruvate <=> O-Phospho-L-serine. O-Phospho-L-serine + 2-Oxoglutarate <=> 3-Phosphonooxypyruvate + L-Glutamate (R04173, EC 2.6.1.52). Catalysed by phosphoserine aminotransferase: IA1_04755.
3) O-Phospho-L-serine <=> L-Serine. O-Phospho-L-serine + H2O <=> L-Serine + Orthophosphate (R00582, EC 3.1.3.3). Catalysed by phosphoserine phosphatase: IA1_22365.

## Reaction sequence 66
1) Chorismate <=> Prephenate (R01715, EC 5.4.99.5). Catalysed by chorismate mutase: IA1_06255; chorismate mutase / prephenate dehydratase: pheA (IA1_13055); chorismate mutase / prephenate dehydrogenase: tyrA (IA1_13065).
2) Prephenate <=> Phenylpyruvate. Prephenate <=> Phenylpyruvate + H2O + CO2 (R01373, EC 4.2.1.51). Catalysed by chorismate mutase / prephenate dehydratase: pheA.
3) Phenylpyruvate <=> L-Phenylalanine. L-Phenylalanine + 2-Oxoglutarate <=> Phenylpyruvate + L-Glutamate (R00694, EC 2.6.1.1, 2.6.1.57, 2.6.1.9). Catalysed by aspartate aminotransferase: IA1_04860; histidinol-phosphate aminotransferase: IA1_10345; aromatic-amino-acid transaminase: IA1_20680.

## Reaction sequence 67
1) Chorismate <=> Prephenate. Reaction R01715 (IA1_06255, pheA, tyrA), as in step 1 of reaction sequence 66.
2) Prephenate <=> 3-(4-Hydroxyphenyl)pyruvate. Prephenate + NAD+ <=> 3-(4-Hydroxyphenyl)pyruvate + CO2 + NADH + H+ (R01728, EC 1.3.1.12). Catalysed by chorismate mutase / prephenate dehydrogenase: tyrA.
3) 3-(4-Hydroxyphenyl)pyruvate <=> L-Tyrosine. L-Tyrosine + 2-Oxoglutarate <=> 3-(4-Hydroxyphenyl)pyruvate + L-Glutamate (R00734, EC 2.6.1.1, 2.6.1.57, 2.6.1.9). Catalysed by aspartate aminotransferase: IA1_04860; histidinol-phosphate aminotransferase: IA1_10345; aromatic-amino-acid transaminase: IA1_20680.

## Reaction sequence 68
1) L-Glutamate <=> L-Glutamyl 5-phosphate. ATP + L-Glutamate <=> ADP + L-Glutamyl 5-phosphate (R00239, EC 2.7.2.11). Catalysed by glutamate 5-kinase: IA1_01745.
2) L-Glutamyl 5-phosphate <=> L-Glutamate 5-semialdehyde. L-Glutamate 5-semialdehyde + Orthophosphate + NADP+ <=> L-Glutamyl 5-phosphate + NADPH + H+ (R03313, EC 1.2.1.41). Catalysed by glutamate-5-semialdehyde dehydrogenase: IA1_01750.
3) L-Glutamate 5-semialdehyde <=> (S)-1-Pyrroline-5-carboxylate. L-Glutamate 5-semialdehyde <=> (S)-1-Pyrroline-5-carboxylate + H2O (R03314). Non-enzymatic.
4) (S)-1-Pyrroline-5-carboxylate <=> L-Proline. L-Proline + NADP+ <=> (S)-1-Pyrroline-5-carboxylate + NADPH + H+ (R01251, EC 1.5.1.2). Catalysed by pyrroline-5-carboxylate reductase: IA1_02070.

## Reaction sequence 69
1) alpha-D-Glucose <=> alpha-D-Glucose 6-phosphate. Reaction R01786 (glk), as in step 1 of reaction sequence 11.
2) alpha-D-Glucose 6-phosphate <=> D-Glucose 1-phosphate. D-Glucose 1-phosphate <=> alpha-D-Glucose 6-phosphate (R00959, EC 5.4.2.2). Catalysed by phosphoglucomutase: IA1_03620.
3) D-Glucose 1-phosphate <=> UDP-glucose. UTP + D-Glucose 1-phosphate <=> Diphosphate + UDP-glucose (R00289, EC 2.7.7.9). Catalysed by UTP--glucose-1-phosphate uridylyltransferase: IA1_08695, IA1_10430.

## Reaction sequence 70
1) Phosphatidate <=> CDP-diacylglycerol. CTP + Phosphatidate <=> Diphosphate + CDP-diacylglycerol (R01799, EC 2.7.7.41). Catalysed by phosphatidate cytidylyltransferase: cdsA (IA1_01200).
2) CDP-diacylglycerol <=> Phosphatidylserine. CDP-diacylglycerol + L-Serine <=> CMP + Phosphatidylserine (R01800, EC 2.7.8.8). Catalysed by CDP-diacylglycerol---serine O-phosphatidyltransferase: pssA (IA1_12990).
3) Phosphatidylserine <=> Phosphatidylethanolamine. Phosphatidylserine <=> Phosphatidylethanolamine + CO2 (R02055, EC 4.1.1.65). Catalysed by phosphatidylserine decarboxylase: psd (IA1_21195).

## Reaction sequence 71
1) Carbamoyl phosphate + L-Ornithine <=> L-Citrulline. Carbamoyl phosphate + L-Ornithine <=> Orthophosphate + L-Citrulline (R01398, EC 2.1.3.3). Catalysed by ornithine carbamoyltransferase: IA1_21760, IA1_21780.
2) L-Citrulline + L-Aspartate <=> N-(L-Arginino)succinate. ATP + L-Citrulline + L-Aspartate <=> AMP + Diphosphate + N-(L-Arginino)succinate (R01954, EC 6.3.4.5). Catalysed by argininosuccinate synthase: IA1_15925.
3) N-(L-Arginino)succinate <=> L-Arginine + Fumarate. N-(L-Arginino)succinate <=> Fumarate + L-Arginine (R01086, EC 4.3.2.1). Catalysed by argininosuccinate lyase: IA1_20065.

## Reaction sequence 72
1) 6-Sulfo-beta-D-quinovose <=> 6-Deoxy-6-sulfo-D-fructose (R10765, EC 5.3.1.31). Catalysed by sulfoquinovose isomerase: IA1_19540.
2) 6-Deoxy-6-sulfo-D-fructose <=> 6-Deoxy-6-sulfo-D-fructose 1-phosphate. ATP + 6-Deoxy-6-sulfo-D-fructose <=> ADP + 6-Deoxy-6-sulfo-D-fructose 1-phosphate (R10970, EC 2.7.1.184). Catalysed by sulfofructose kinase: IA1_19555.
3) 6-Deoxy-6-sulfo-D-fructose 1-phosphate <=> (2S)-3-Sulfolactaldehyde. 6-Deoxy-6-sulfo-D-fructose 1-phosphate <=> Glycerone phosphate + (2S)-3-Sulfolactaldehyde (R10760, EC 4.1.2.57). Catalysed by sulfofructosephosphate aldolase: IA1_19545.
4) (2S)-3-Sulfolactaldehyde <=> (2S)-2,3-Dihydroxypropane-1-sulfonate. (2S)-2,3-Dihydroxypropane-1-sulfonate + NAD+ <=> (2S)-3-Sulfolactaldehyde + NADH + H+ (R10719, EC 1.1.1.373). Catalysed by 4-hydroxybutyrate dehydrogenase / sulfolactaldehyde 3-reductase: IA1_19550.

## Reaction sequence 73
1) D-Fructose 6-phosphate <=> D-Mannose 6-phosphate. D-Mannose 6-phosphate <=> D-Fructose 6-phosphate (R00772, EC 5.3.1.8). Catalysed by mannose-6-phosphate isomerase: IA1_07250.
2) D-Mannose 6-phosphate <=> D-Mannose 1-phosphate (R01818, EC 5.4.2.8). Catalysed by phosphomannomutase: IA1_10400, IA1_10460.
3) D-Mannose 1-phosphate <=> GDP-mannose. GTP + D-Mannose 1-phosphate <=> Diphosphate + GDP-mannose (R00885, EC 2.7.7.13). Catalysed by mannose-1-phosphate guanylyltransferase: cpsB (IA1_10405), cpsB (IA1_10465).

## Reaction sequence 74
1) L-Serine <=> O-Acetyl-L-serine. L-Serine + Acetyl-CoA <=> O-Acetyl-L-serine + CoA (R00586, EC 2.3.1.30). Catalysed by serine O-acetyltransferase: cysE (IA1_17980).
2) O-Acetyl-L-serine + Hydrogen sulfide <=> L-Cysteine. O-Acetyl-L-serine + Hydrogen sulfide <=> L-Cysteine + Acetate (R00897, EC 2.5.1.47). Catalysed by cysteine synthase: IA1_02440, IA1_12135.

## Reaction sequence 75 (genes listed for only part of it)
1) Dimethylallyl diphosphate + Isopentenyl diphosphate <=> Geranyl diphosphate. Dimethylallyl diphosphate + Isopentenyl diphosphate <=> Diphosphate + Geranyl diphosphate (R01658, EC 2.5.1.1). Catalysed by farnesyl diphosphate synthase: IA1_02260.
2) Geranyl diphosphate + Isopentenyl diphosphate <=> trans,trans-Farnesyl diphosphate. Geranyl diphosphate + Isopentenyl diphosphate <=> Diphosphate + trans,trans-Farnesyl diphosphate (R02003, EC 2.5.1.10). Catalysed by farnesyl diphosphate synthase: IA1_02260.
3) trans,trans-Farnesyl diphosphate + Isopentenyl diphosphate <=> Geranylgeranyl diphosphate. Reaction R02061. No gene is listed for this step.

## Reaction sequence 76
1) L-Glutamate <=> gamma-L-Glutamyl-L-cysteine. ATP + L-Glutamate + L-Cysteine <=> ADP + Orthophosphate + gamma-L-Glutamyl-L-cysteine (R00894, EC 6.3.2.2). Catalysed by glutamate---cysteine ligase: IA1_13465; glutamate---cysteine ligase / carboxylate-amine ligase: IA1_03060.
2) gamma-L-Glutamyl-L-cysteine <=> Glutathione. ATP + gamma-L-Glutamyl-L-cysteine + Glycine <=> ADP + Orthophosphate + Glutathione (R00497, EC 6.3.2.3). Catalysed by glutathione synthase: IA1_14930.

## Reaction sequence 77
1) Acetyl-CoA <=> Acetyl phosphate. Acetyl-CoA + Orthophosphate <=> CoA + Acetyl phosphate (R00230, EC 2.3.1.8). Catalysed by phosphotransacetylase: IA1_12315; phosphate acetyltransferase: IA1_11650.
2) Acetyl phosphate <=> Acetate. ATP + Acetate <=> ADP + Acetyl phosphate (R00315, EC 2.7.2.1). Catalysed by acetate kinase: IA1_11645.

## Reaction sequence 78
1) Starch <=> D-Glucose 1-phosphate. Starch + Orthophosphate <=> Amylose + D-Glucose 1-phosphate (R02111, EC 2.4.1.1). Catalysed by glycogen phosphorylase: IA1_17045, IA1_17135; 4-alpha-glucanotransferase: malQ (IA1_17040); glycogen debranching enzyme: IA1_17150.
2) D-Glucose 1-phosphate <=> D-Glucose 6-phosphate (R08639, EC 5.4.2.2). Catalysed by phosphoglucomutase: IA1_03620.

## Reaction sequence 79
1) L-Proline <=> (S)-1-Pyrroline-5-carboxylate. L-Proline + Quinone <=> (S)-1-Pyrroline-5-carboxylate + Hydroquinone (R01253, EC 1.5.5.2). Catalysed by RHH-type transcriptional regulator, proline utilization regulon repressor / proline dehydrogenase / delta 1-pyrroline-5-carboxylate dehydrogenase: putA (IA1_05525).
2) (S)-1-Pyrroline-5-carboxylate <=> L-Glutamate 5-semialdehyde. L-Glutamate 5-semialdehyde <=> (S)-1-Pyrroline-5-carboxylate + H2O (R03314). Non-enzymatic.
3) L-Glutamate 5-semialdehyde <=> L-Glutamate. L-Glutamate 5-semialdehyde + NADP+ + H2O <=> L-Glutamate + NADPH + H+ (R13148, EC 1.2.1.88). Catalysed by RHH-type transcriptional regulator, proline utilization regulon repressor / proline dehydrogenase / delta 1-pyrroline-5-carboxylate dehydrogenase: putA.

## Reaction sequence 80
1) GDP-mannose <=> GDP-4-dehydro-6-deoxy-D-mannose. GDP-mannose <=> GDP-4-dehydro-6-deoxy-D-mannose + H2O (R00888, EC 4.2.1.47). Catalysed by GDPmannose 4,6-dehydratase: IA1_10485.
2) GDP-4-dehydro-6-deoxy-D-mannose <=> GDP-L-fucose. GDP-L-fucose + NADP+ <=> GDP-4-dehydro-6-deoxy-D-mannose + NADPH + H+ (R05692, EC 1.1.1.271). Catalysed by GDP-L-fucose synthase: IA1_10480.

## Reaction sequence 81
1) UDP-N-acetyl-alpha-D-glucosamine <=> UDP-N-acetyl-D-mannosamine (R00420, EC 5.1.3.14). Catalysed by UDP-N-acetylglucosamine 2-epimerase (non-hydrolysing): IA1_19055.
2) UDP-N-acetyl-D-mannosamine <=> UDP-N-acetyl-D-mannosaminouronate. UDP-N-acetyl-D-mannosamine + 2 NAD+ + H2O <=> UDP-N-acetyl-D-mannosaminouronate + 2 NADH + 2 H+ (R03317, EC 1.1.1.336). Catalysed by UDP-N-acetyl-D-mannosaminuronic acid dehydrogenase: wecC (IA1_19060).

## Reaction sequence 82
1) Uroporphyrinogen III <=> Precorrin 2. Reaction R03194 (cysG, IA1_19135), as in step 6 of reaction sequence 23.
2) Precorrin 2 <=> Sirohydrochlorin. Reaction R03947 (cysG), as in step 7 of reaction sequence 23.
3) Sirohydrochlorin <=> Cobalt-sirohydrochlorin. Sirohydrochlorin + Cobalt ion <=> Cobalt-sirohydrochlorin + 2 H+ (R05807, EC 4.99.1.3). Catalysed by sirohydrochlorin cobaltochelatase: IA1_10105.
4) Cobalt-sirohydrochlorin <=> Cobalt-factor III. Cobalt-sirohydrochlorin + S-Adenosyl-L-methionine <=> Cobalt-factor III + S-Adenosyl-L-homocysteine (R05808, EC 2.1.1.151). Catalysed by precorrin-2/cobalt-factor-2 C20-methyltransferase: IA1_10100.
5) Cobalt-factor III <=> Cobalt-precorrin 4. S-Adenosyl-L-methionine + Cobalt-factor III + Reduced acceptor <=> S-Adenosyl-L-homocysteine + Cobalt-precorrin 4 + Acceptor (R11580, EC 2.1.1.272). Catalysed by precorrin-3B C17-methyltransferase / cobalt-factor III methyltransferase: cbiH (IA1_10115).
6) Cobalt-precorrin 4 <=> Cobalt-precorrin 5A. Cobalt-precorrin 4 + S-Adenosyl-L-methionine <=> Cobalt-precorrin 5A + S-Adenosyl-L-homocysteine (R05810, EC 2.1.1.271). Catalysed by precorrin-4/cobalt-precorrin-4 C11-methyltransferase: cbiF (IA1_10125).
7) Cobalt-precorrin 5A <=> Cobalt-precorrin 5B. Cobalt-precorrin 5A + H2O <=> Cobalt-precorrin 5B + Acetaldehyde (R07772, EC 3.7.1.12). Catalysed by cobalt-precorrin 5A hydrolase: IA1_10120.
8) Cobalt-precorrin 5B <=> Cobalt-precorrin 6. Cobalt-precorrin 5B + S-Adenosyl-L-methionine <=> Cobalt-precorrin 6 + S-Adenosyl-L-homocysteine (R07773, EC 2.1.1.195). Catalysed by cobalt-precorrin-5B (C1)-methyltransferase: cbiD (IA1_10140).
9) Cobalt-precorrin 6 <=> Cobalt-dihydro-precorrin 6. Cobalt-precorrin 6 + NADH + H+ <=> Cobalt-dihydro-precorrin 6 + NAD+ (R05812, EC 1.3.1.106). Catalysed by precorrin-6A/cobalt-precorrin-6A reductase: IA1_10110.
10) Cobalt-dihydro-precorrin 6 <=> Cobalt-precorrin 7. Cobalt-dihydro-precorrin 6 + S-Adenosyl-L-methionine <=> Cobalt-precorrin 7 + S-Adenosyl-L-homocysteine + CO2 (R07774, EC 2.1.1.196). Catalysed by cobalt-precorrin-6B (C15)-methyltransferase: IA1_10130.
11) Cobalt-precorrin 7 <=> Cobalt-precorrin 8. Cobalt-precorrin 7 + S-Adenosyl-L-methionine <=> Cobalt-precorrin 8 + S-Adenosyl-L-homocysteine (R07775, EC 2.1.1.289). Catalysed by cobalt-precorrin-7 (C5)-methyltransferase: IA1_10135.
12) Cobalt-precorrin 8 <=> Cobyrinate (R05814, EC 5.4.99.60). Catalysed by precorrin-8X/cobalt-precorrin-8 methylmutase: cbiC (IA1_10145).
13) Cobyrinate <=> Cob(II)yrinate a,c diamide. Cobyrinate + 2 L-Glutamine + 2 ATP + 2 H2O <=> Cob(II)yrinate a,c diamide + 2 L-Glutamate + 2 ADP + 2 Orthophosphate (R05815, EC 6.3.5.11). Catalysed by cobyrinic acid a,c-diamide synthase: IA1_10155.

## Reaction sequence 83 (genes listed for only part of it)
1) CO2 + D-Ribulose 1,5-bisphosphate <=> 3-Phospho-D-glycerate. Reaction R00024. No gene is listed for this step.
2) 3-Phospho-D-glycerate <=> 3-Phospho-D-glyceroyl phosphate. Reaction R01512 (IA1_14800), as in step 7 of reaction sequence 11.
3) 3-Phospho-D-glyceroyl phosphate <=> D-Glyceraldehyde 3-phosphate. Reaction R01061 (IA1_06365), as in step 6 of reaction sequence 11.
4) D-Glyceraldehyde 3-phosphate <=> Glycerone phosphate. Reaction R01015 (IA1_19855), as in step 5 of reaction sequence 11.
5) D-Glyceraldehyde 3-phosphate + Glycerone phosphate <=> D-Fructose 1,6-bisphosphate. Reaction R01068 (IA1_14795, IA1_10705), as in step 4 of reaction sequence 11.
6) D-Fructose 1,6-bisphosphate <=> D-Fructose 6-phosphate. Reaction R00762 (IA1_19875, IA1_21520), as in step 8 of reaction sequence 22.
7) D-Fructose 6-phosphate + D-Glyceraldehyde 3-phosphate <=> D-Erythrose 4-phosphate + D-Xylulose 5-phosphate. Reaction R01067 (IA1_11660, IA1_11665, IA1_12350, IA1_14835), as in step 8 of reaction sequence 5.
8) D-Erythrose 4-phosphate + Glycerone phosphate <=> Sedoheptulose 1,7-bisphosphate. Sedoheptulose 1,7-bisphosphate <=> Glycerone phosphate + D-Erythrose 4-phosphate (R01829, EC 4.1.2.13). Catalysed by fructose-bisphosphate aldolase, class II: IA1_14795; fructose-bisphosphate aldolase, class I: IA1_10705.
9) From the product of step 7: D-Erythrose 4-phosphate + D-Fructose 6-phosphate <=> Sedoheptulose 7-phosphate + D-Glyceraldehyde 3-phosphate. Reaction R08575 (IA1_00030, IA1_12345), as in step 7 of reaction sequence 5.
10) From the product of step 8: Sedoheptulose 1,7-bisphosphate <=> Sedoheptulose 7-phosphate. Reaction R01845. No gene is listed for this step.
11) Sedoheptulose 7-phosphate + D-Glyceraldehyde 3-phosphate <=> D-Ribose 5-phosphate + D-Xylulose 5-phosphate. Reaction R01641 (IA1_11660, IA1_11665, IA1_12350, IA1_14835), as in step 6 of reaction sequence 5.
12) D-Ribose 5-phosphate <=> D-Ribulose 5-phosphate. Reaction R01056 (IA1_14770), as in step 5 of reaction sequence 5.
13) From the product of step 11: D-Xylulose 5-phosphate <=> D-Ribulose 5-phosphate. Reaction R01529 (IA1_16890, IA1_19850), as in step 4 of reaction sequence 5.
14) D-Ribulose 5-phosphate <=> D-Ribulose 1,5-bisphosphate. ATP + D-Ribulose 5-phosphate <=> ADP + D-Ribulose 1,5-bisphosphate (R01523, EC 2.7.1.19). Catalysed by phosphoribulokinase: IA1_16800.

## Reaction sequence 84
1) Acetyl-CoA <=> Pyruvate. Reaction R01196 (IA1_08180), as in the alternative to steps 1-3 of reaction sequence 61. Alternatively: Reaction R10866 (IA1_08180), as in the alternative to steps 1-3 of reaction sequence 61.
2) Pyruvate <=> Phosphoenolpyruvate. ATP + Pyruvate + H2O <=> AMP + Phosphoenolpyruvate + Orthophosphate (R00199, EC 2.7.9.2). Catalysed by pyruvate, water dikinase: IA1_06655.

The pathway described above: Metabolic pathways - Salmonella enterica subsp. enterica serovar Thompson
KEGG pathway sene01100
